Pyrimidine metabolism in Leptospira interrogans serovar Copenhageni str. Fiocruz L1-130
Subsystem of 267671.5 (emmamglass/PATHGENN), a genome-scale metabolic model of Leptospira interrogans serovar Copenhageni str. Fiocruz L1-130. It holds 63 reactions and 36 genes.
The model file names no subsystems; reactions are grouped by the subsystem or pathway that their identifiers have in BiGG, VMH, KEGG or MetaCyc, so a group may be only a fragment of its pathway.
Identifiers like lic:LIC_11076 are KEGG genes, often of other species, which seem to stand in for this genome's matching genes.

- PPi + Orotidylic acid + H+ ⇌ PRPP + Orotate in the cytosol. OPRT (EC 2.4.2.10), encoded by lic:LIC_11076.
- S-Dihydroorotate + Chinone ⇌ Orotate + Quinol in the cytosol. (S)-dihydroorotate:quinone oxidoreductase (EC 1.3.5.2), encoded by lic:LIC_13433.
- NAD + S-Dihydroorotate ⇌ NADH + H+ + Orotate in the cytosol. (S)-Dihydroorotate:Nad+ Oxidoreductase (EC 1.3.1.14, 1.3.3.2), encoded by afu:AF_0745.
- H2O + UDP-glucose → Glucose-1-phosphate + 2 H+ + UMP in the cytosol. Udpglucose Pyrophosphohydrolase (EC 3.6.1.45, 3.6.1.8, 3.6.1.9), encoded by pdag:4362423_01603.
- ATP + H+ + UMP ⇌ ADP + UDP in the cytosol. Ump Kinase (EC 2.7.4.14, 2.7.4.22, 2.7.4.4), encoded by lil:LA_3296 or lil:LA_1259.
- ITP + Uridine ⇌ H+ + IDP + UMP in the cytosol. ITP:uridine 5'-phosphotransferase (EC 2.7.1.48), encoded by tpx:Turpa_2698.
- ITP + Cytidine ⇌ CMP + H+ + IDP in the cytosol. ITP:cytidine 5'-phosphotransferase (EC 2.7.1.48), encoded by tpx:Turpa_2698.
- Uridine + dUTP ⇌ H+ + UMP + dUDP in the cytosol. dUTP:uridine 5'-phosphotransferase (EC 2.7.1.48), encoded by tpx:Turpa_2698.
- dGTP + Uridine ⇌ H+ + UMP + dGDP in the cytosol. dGTP:uridine 5'-phosphotransferase (EC 2.7.1.48), encoded by tpx:Turpa_2698.
- GTP + Uridine ⇌ GDP + H+ + UMP in the cytosol. GTP:uridine 5'-phosphotransferase (EC 2.7.1.48), encoded by tpx:Turpa_2698.
- UTP + Uridine ⇌ UDP + H+ + UMP in the cytosol. UTP:uridine 5'-phosphotransferase (EC 2.7.1.48), encoded by tpx:Turpa_2698.
- Uridine + dCTP ⇌ H+ + UMP + dCDP in the cytosol. dCTP:uridine 5'-phosphotransferase (EC 2.7.1.48), encoded by tpx:Turpa_2698.
- Uridine + TTP ⇌ H+ + UMP + dTDP in the cytosol. dTTP:uridine 5'-phosphotransferase (EC 2.7.1.48), encoded by tpx:Turpa_2698.
- ATP + Uridine ⇌ ADP + H+ + UMP in the cytosol. ATP:uridine 5'-phosphotransferase (EC 2.7.1.48), encoded by tpx:Turpa_2698.
- dATP + Uridine ⇌ H+ + UMP + dADP in the cytosol. dATP:uridine 5'-phosphotransferase (EC 2.7.1.48), encoded by tpx:Turpa_2698.
- H2O + UMP → Phosphate + Uridine in the cytosol. Rxnqt-4150 (EC 3.1.3.5), encoded by lil:LA_3874 or pib:BBD41_29180.
- Cytidine + H2O + H+ ⇌ Uridine + NH3 in the cytosol. Cytidine Deaminase (EC 3.5.4.5), encoded by dau:Daud_2046.
- Phosphate + Uridine ⇌ Uracil + Ribose 1-phosphate in the cytosol. Uridine:Phosphate Alpha-D-Ribosyltransferase (EC 2.4.2.2, 2.4.2.3), encoded by lil:LA_0973.
- Cytosine + Ribose 1-phosphate → Phosphate + Cytidine in the cytosol. Cytidine:orthophosphate alpha-D-ribosyltransferase (EC 2.4.2.2), encoded by lil:LA_0973.
- dCTP + Cytidine ⇌ CMP + H+ + dCDP in the cytosol. dCTP:cytidine 5'-phosphotransferase (EC 2.7.1.48), encoded by tpx:Turpa_2698.
- dCDP + ATP ⇌ ADP + dCTP in the cytosol. Dcdp Phosphotransferase (EC 2.7.4.6), encoded by lil:LA_4168.
- dCTP + H2O + H+ ⇌ dUTP + NH3 in the cytosol. Dctp Deaminase (EC 3.5.4.13), encoded by lil:LA_0072.
- dUDP + ATP ⇌ ADP + dUTP in the cytosol. Dudp Phosphotransferase (EC 2.7.4.6), encoded by lil:LA_4168.
- dUTP + Cytidine ⇌ CMP + H+ + dUDP in the cytosol. dUTP:cytidine 5'-phosphotransferase (EC 2.7.1.48), encoded by tpx:Turpa_2698.
- UDP + trdrd ⇌ H2O + dUDP + trdox in the cytosol. 2'-Deoxyuridine 5'-diphosphate:oxidized-thioredoxin (EC 1.17.4.1), encoded by lie:LIF_A1928.
- ATP + H+ + dUMP ⇌ ADP + dUDP in the cytosol. ATP:dUMP phosphotransferase (EC 2.7.4.4, 2.7.4.9), encoded by lil:LA_0806.
- NADPH + H+ + trdox ⇌ NADP + trdrd in the cytosol. Thioredoxin Reductase (Nadph) (EC 1.6.4.5, 1.8.1.9), encoded by mjl:Mjls_5689 or sali:L593_11230 or ssan:NX02_08950 or bgf:BC1003_5327 or lic:LIC_11470.
- CDP + trdrd ⇌ H2O + dCDP + trdox in the cytosol. 2'-Deoxycytidine diphosphate:oxidized-thioredoxin 2'-oxidoreductase (EC 1.17.4.1), encoded by lie:LIF_A1928.
- dCMP + ATP + H+ ⇌ ADP + dCDP in the cytosol. Cytidylate Kinase (EC 2.7.4.14, 2.7.4.25), encoded by lil:LA_1259.
- H2O + dUTP → PPi + 2 H+ + dUMP in the cytosol. Dutp Pyrophosphatase (EC 3.6.1.19, 3.6.1.23), encoded by lis:LIL_10555 or lil:LA_1119.
- dUMP + 5-10-Methylenetetrahydrofolate + FADH2 ⇌ dTMP + FAD + Tetrahydrofolate in the cytosol. 5,10-Methylenetetrahydrofolate,Nadph:Dump C-Methyltransferase (EC 2.1.1.148), encoded by cpas:Clopa_4535.
- H2O + dTMP → Thymidine + Phosphate in the cytosol. 5'-nucleotidase (dTMP) (EC 3.1.3.35, 3.1.3.5), encoded by lil:LA_3874 or pib:BBD41_29180.
- Phosphate + Thymidine ⇌ deoxyribose-1-phosphate + Thymine in the cytosol. Thymidine:Phosphate Deoxy-Alpha-D-Ribosyltransferase (EC 2.4.2.2, 2.4.2.4), encoded by lil:LA_0973.
- 5-Methylcytosine + H2O + H+ ⇌ Thymine + NH3 in the cytosol. 5-Methylcytosine aminohydrolase (EC 3.5.4.1), encoded by lil:LA_4330.
- ATP + H+ + dTMP ⇌ ADP + dTDP in the cytosol. Thymidylate Kinase (EC 2.7.4.12, 2.7.4.13, 2.7.4.9), encoded by lil:LA_0806.
- dTDP + ATP ⇌ TTP + ADP in the cytosol. Dtdp Phosphotransferase (EC 2.7.4.6), encoded by lil:LA_4168.
- TTP + Cytidine ⇌ CMP + H+ + dTDP in the cytosol. dTTP:cytidine 5'-phosphotransferase (EC 2.7.1.48), encoded by tpx:Turpa_2698.
- H2O + dUMP → Phosphate + Deoxyuridine in the cytosol. 5'-Nucleotidase (Dump) (EC 3.1.3.5), encoded by lil:LA_3874 or pib:BBD41_29180.
- Deoxycytidine + H2O + H+ ⇌ Deoxyuridine + NH3 in the cytosol. Deoxycytidine aminohydrolase (EC 3.5.4.14, 3.5.4.5), encoded by dau:Daud_2046.
- 5-10-Methylenetetrahydrofolate + dUMP → dTMP + Dihydrofolate in the cytosol. 5,10-Methylenetetrahydrofolate:dUMP C-methyltransferase (EC 2.1.1.45), encoded by lil:LA_0789.
- UTP + Cytidine ⇌ UDP + CMP + H+ in the cytosol. UTP:cytidine 5'-phosphotransferase (EC 2.7.1.48), encoded by tpx:Turpa_2698.
- dGTP + Cytidine ⇌ CMP + H+ + dGDP in the cytosol. dGTP:cytidine 5'-phosphotransferase (EC 2.7.1.48), encoded by tpx:Turpa_2698.
- ATP + Cytidine ⇌ ADP + CMP + H+ in the cytosol. ATP:cytidine 5'-phosphotransferase (EC 2.7.1.-, 2.7.1.213, 2.7.1.48), encoded by tpx:Turpa_2698.
- GTP + Cytidine ⇌ GDP + CMP + H+ in the cytosol. GTP:cytidine 5'-phosphotransferase (EC 2.7.1.-, 2.7.1.48), encoded by tpx:Turpa_2698.
- dATP + Cytidine ⇌ CMP + H+ + dADP in the cytosol. dATP:cytidine 5'-phosphotransferase (EC 2.7.1.48), encoded by tpx:Turpa_2698.
- ATP + UDP ⇌ ADP + UTP in the cytosol. ATP:UDP phosphotransferase (EC 2.7.4.6), encoded by lil:LA_4168.
- H2O + CTP + H+ ⇌ UTP + NH3 in the cytosol. CTP aminohydrolase (EC 3.5.4.13), encoded by lil:LA_0072.
- H2O + UTP → PPi + 2 H+ + UMP in the cytosol. Uridine triphosphate pyrophosphohydrolase (EC 3.6.1.19, 3.6.1.8), encoded by pdag:4362423_01603.
- H2O + ATP + L-Glutamine + UTP → ADP + Phosphate + L-Glutamate + CTP + 2 H+ in the cytosol. CTP synthase (EC 6.3.4.2), encoded by hhm:BN341_18130 or lil:LA_2409.
- CTP + H2O → PPi + CMP + 2 H+ in the cytosol. Ctp Diphosphohydrolase (Diphosphate-Forming) (EC 3.6.1.-, 3.6.1.65, 3.6.1.8), encoded by pdag:4362423_01603.
- ATP + CDP ⇌ ADP + CTP in the cytosol. ATP:CDP phosphotransferase (EC 2.7.4.6), encoded by lil:LA_4168.
- ATP + NH3 + UTP → ADP + Phosphate + CTP + 2 H+ in the cytosol. Utp:Ammonia Ligase (Adp-Forming) (EC 6.3.4.2), encoded by hhm:BN341_18130 or lil:LA_2409.
- 2'-Deoxy-5-hydroxymethylcytidine-5'-diphosphate + ATP ⇌ 2'-Deoxy-5-hydroxymethylcytidine-5'-triphosphate + ADP in the cytosol. Atp:2'-Deoxy-5-Hydroxymethylcytidine-5'-Diphosphate Phosphotransferase (EC 2.7.4.6), encoded by lil:LA_4168.
- ATP + CMP + H+ ⇌ ADP + CDP in the cytosol. Cytidylate Kinase (EC 2.7.4.14, 2.7.4.25), encoded by lil:LA_1259.
- H2O + dCMP → Phosphate + Deoxycytidine in the cytosol. 5'-Nucleotidase (Dcmp) (EC 3.1.3.-, 3.1.3.5), encoded by lil:LA_3874 or pib:BBD41_29180.
- H2O + CMP → Phosphate + Cytidine in the cytosol. Cytidine-5'-Monophosphate Phosphohydrolase (EC 3.1.3.5, 3.1.3.91), encoded by lil:LA_3874 or pib:BBD41_29180.
- H+ + Orotidylic acid → CO2 + UMP in the cytosol. ODCase (EC 4.1.1.23), encoded by lis:LIL_20251.
- Cytosine + H2O + H+ → Uracil + NH3 in the cytosol. Cytosine aminohydrolase (EC 3.5.4.1), encoded by lil:LA_4330.
- UppppU + H2O → UTP + H+ + UMP in the cytosol. P1,P4-Bis(5'-Uridyl)-Tetraphosphate Uridylohydrolase (EC 3.6.1.17), encoded by bih:BIP78_1315.
- H2O + 2 ATP + L-Glutamine + H2CO3 → 2 ADP + Phosphate + L-Glutamate + 2 H+ + Carbamoylphosphate in the cytosol. CARBPSYN-RXN (EC 6.3.5.5), encoded by lic:LIC_12466 or haxi:HAALTHF_04080n or lil:LA_0727 or ctc:CTC_01706.
- Carbamoylphosphate + L-Aspartate → N-Carbamoyl-L-aspartate + Phosphate + H+ in the cytosol. ASPCARBTRANS-RXN (EC 2.1.3.2), encoded by lic:LIC_12839.
- H+ + N-Carbamoyl-L-aspartate ⇌ H2O + S-Dihydroorotate in the cytosol. Dihydroorotase (EC 3.5.2.3), encoded by lil:LA_3636.
- Hydracrylic acid + NADP ⇌ 3-Oxopropanoate + NADPH + H+ in the cytosol. 3-Hydroxypropionate:Nadp+ Oxidoreductase (EC 1.1.1.-, 1.1.1.298), encoded by amyt:AMYT_0392.